iGC535_Methane (abzuniga22/gem3): Cysteine and Methionine Metabolism
Organism: Nitrosomonas europaea
11 reactions and 9 genes.

reaction | equation | compartment | EC | gene rule | PMID
S-adenosylhomocysteine nucleosidase | S-Adenosyl-L-homocysteine + H2O -> Adenine + S-Ribosyl-L-homocysteine | cytosol | 3.2.2.9 | ALW85_RS10320 | -
Serine O-acetyltransferase | Acetyl-CoA + L-Serine <-> O-Acetyl-L-serine + CoA | cytosol | 2.3.1.30 | (ALW85_RS03030) or (ALW85_RS08825) | -
Cysteine synthase | O-Acetyl-L-serine + Hydrogen sulfide -> Acetate + L-Cysteine + H+ | cytosol | 2.5.1.47, 2.5.1.65 | ALW85_RS07550 | -
Cysteine Desulfhydrase | L-Cysteine + H2O -> Hydrogen sulfide + Ammonium + Pyruvate | cytosol | 4.4.1.1, 4.4.1.28, 4.4.1.8 | ALW85_RS12505 | -
O acetylhomoserine  thiol  lyase | O Acetyl L homoserine + Hydrogen sulfide -> Acetate + H+ + L-Homocysteine | cytosol | 2.5.1.49 | (ALW85_RS03655) or (ALW85_RS08835) | -
Cystathionine beta synthase | L-Homocysteine + L-Serine -> L-Cystathionine + H2O | cytosol | 4.2.1.22 | ALW85_RS07550 | -
Cystathionine g lyase | L-Cystathionine + H2O -> 2-Oxobutanoate + L-Cysteine + Ammonium | cytosol | 4.4.1.1 | ALW85_RS03655 | -
Cystathionine b-lyase | L-Cystathionine + H2O -> L-Homocysteine + Ammonium + Pyruvate | cytosol | 4.4.1.8 | ALW85_RS12505 | -
Methionine synthase | 5-Methyltetrahydrofolate + L-Homocysteine -> H+ + L-Methionine + 5,6,7,8-Tetrahydrofolate | cytosol | 2.1.1.13 | ALW85_RS08475 | -
Methionine adenosyltransferase | ATP + H2O + L-Methionine -> S-Adenosyl-L-methionine + Phosphate + Diphosphate | cytosol | 2.5.1.6 | ALW85_RS03450 | -
O-succinylhomoserine lyase (H2S) | Hydrogen sulfide + O-Succinyl-L-homoserine <-> H+ + L-Homocysteine + Succinate | cytosol | 2.5.1.-, 2.5.1.48 | (ALW85_RS03655) or (ALW85_RS08835) | -